A KEGG organism pathway
Organism: Rhodobiaceae bacterium SMS8 (Prokaryotes > Bacteria > Alphaproteobacteria > unclassified Rhodobiaceae)
Genes are placed on KEGG's reference pathway by orthology. The organism may not use every step.
Only part of this genome's gene assignments is listed here.

## Reactions
- trans-Cinnamate => cis-3-(3-Carboxyethenyl)-3,5-cyclohexadiene-1,2-diol. trans-Cinnamate + Oxygen + NADH + H+ <=> cis-3-(3-Carboxyethenyl)-3,5-cyclohexadiene-1,2-diol + NAD+ (R06783, EC 1.14.12.19). Catalysed by 3-phenylpropionate/trans-cinnamate dioxygenase ferredoxin reductase component: camA (RHODOSMS8_03330).
- 2-Carboxy-2,5-dihydro-5-oxofuran-2-acetate => 2-Oxo-2,3-dihydrofuran-5-acetate. 2-Carboxy-2,5-dihydro-5-oxofuran-2-acetate <=> 2-Oxo-2,3-dihydrofuran-5-acetate + CO2 (R03470, EC 4.1.1.44). Catalysed by 4-carboxymuconolactone decarboxylase: RHODOSMS8_02423.
- 2-Chloromaleylacetate => 2-Maleylacetate. 2-Chloromaleylacetate + NADH <=> 2-Maleylacetate + NAD+ + Cl- (R05355, EC 1.3.1.32). Catalysed by maleylacetate reductase: tfdF (RHODOSMS8_02733).
- Phenylpropanoate => cis-3-(Carboxy-ethyl)-3,5-cyclo-hexadiene-1,2-diol. Phenylpropanoate + Oxygen + NADH + H+ <=> cis-3-(Carboxy-ethyl)-3,5-cyclo-hexadiene-1,2-diol + NAD+ (R06782, EC 1.14.12.19). Catalysed by 3-phenylpropionate/trans-cinnamate dioxygenase ferredoxin reductase component: camA.
- 1-Hydroxymethylnaphthalene => 1-Naphthaldehyde. 1-Hydroxymethylnaphthalene + NAD+ <=> 1-Naphthaldehyde + NADH + H+ (R06917, EC 1.1.1.1). Catalysed by S-(hydroxymethyl)glutathione dehydrogenase / alcohol dehydrogenase: RHODOSMS8_01104, flhA (RHODOSMS8_01856); alcohol dehydrogenase, propanol-preferring: adhT (RHODOSMS8_00690).
- (2-Naphthyl)methanol => 2-Naphthaldehyde. (2-Naphthyl)methanol + NAD+ <=> 2-Naphthaldehyde + NADH + H+ (R06927, EC 1.1.1.1). Catalysed by S-(hydroxymethyl)glutathione dehydrogenase / alcohol dehydrogenase: RHODOSMS8_01104, flhA; alcohol dehydrogenase, propanol-preferring: adhT.
- 2-Bromomaleylacetate => 2-Maleylacetate. 2-Bromomaleylacetate + NADH + H+ <=> 2-Maleylacetate + NAD+ + Bromide (R07781, EC 1.3.1.32). Catalysed by maleylacetate reductase: tfdF.

Name of this pathway: Degradation of aromatic compounds - Rhodobiaceae bacterium SMS8
KEGG pathway rbs01220
Class: Pathway map

Microorganisms are known to be capable of degrading diverse chemical substances including man-made chemicals in the environment that are mostly aromatic compounds. This diagram illustrates combination patterns of reaction modules for biodegradation of aromatic compounds, consisting of three main types of ring dihydroxylation modules, followed by meta- or ortho-cleavage modules, together with an optional preprocessing module for converting methyl group to carboxyl group on the aromatic ring.
